SRR9220659.asm1 (Gibbons-Lab/2021_microbiome_course_data): Nucleotides
Organism: an organism or community that the file does not name
7 reactions and 7 genes.
The model file names no subsystems; reactions are grouped by the subsystem or pathway that their identifiers have in BiGG, VMH, KEGG or MetaCyc, so a group may be only a fragment of its pathway.

1. Adenylate kinase (d form)
   DAMP + DATP ⇌ 2 DADP  (cytosol)
   Genes: k141_87_39
   MetaNetX MNXR95454

2. 3'-Phospho-5'-adenylyl sulfate 3'-phosphohydrolase, EC 3.1.3.7
   H2O + 3'-Phosphoadenylyl sulfate → Adenosine 5'-phosphosulfate + Phosphate  (cytosol)
   Genes: k141_178_54
   KEGG R00508; MetaNetX MNXR96322

3. Adenylate kinase
   CMP + CTP ⇌ 2 CDP  (cytosol)
   Genes: k141_87_39
   MetaNetX MNXR96876

4. Adenylate kinase
   CTP + DCMP ⇌ CDP + DCDP  (cytosol)
   Genes: k141_87_39
   MetaNetX MNXR97054

5. Nucleoside-diphosphatase (dUDP), EC 3.6.1.23
   DUDP + H2O → DUMP + H+ + Phosphate  (cytosol)
   Genes: k141_92_17
   MetaNetX MNXR101932

6. Nucleoside-diphosphate kinase (ATP dIDP), EC 2.7.4.6
   ATP + DIDP; 2'-deoxyinosine-5'-diphosphate(3-) ⇌ ADP + DITP(4-)  (cytosol)
   Genes: k141_1_70
   Rhea 30939, 30940; KEGG R03530; MetaNetX MNXR101934

7. Sulfate adenylyltransferase, EC 2.7.7.4
   ATP + H+ + Sulfate → Adenosine 5'-phosphosulfate + Diphosphate  (cytosol)
   Genes: k141_172_249 or (k141_172_247 and k141_172_248)
   Rhea 18133, 18134; KEGG R00529; MetaNetX MNXR104240

Genes: k141_87_39, k141_178_54, k141_92_17, k141_1_70, k141_172_249, k141_172_247, k141_172_248